A KEGG organism pathway
Organism: Shewanella halifaxensis (Prokaryotes > Bacteria > other Gammaproteobacteria > Shewanella) (part 1 of 2)
Derived from the reference map by orthology, which does not show that the pathway is active here.

Reaction sequence 1:
1. beta-D-Glucose 6-phosphate <=> D-Glucono-1,5-lactone 6-phosphate. beta-D-Glucose 6-phosphate + NADP+ <=> D-Glucono-1,5-lactone 6-phosphate + NADPH + H+ (R02736, EC 1.1.1.363, 1.1.1.49). Catalysed by glucose-6-phosphate 1-dehydrogenase: Shal_1949. Alternatively: beta-D-Glucose 6-phosphate + NAD+ <=> D-Glucono-1,5-lactone 6-phosphate + NADH + H+ (R10907, EC 1.1.1.363). Catalysed by glucose-6-phosphate 1-dehydrogenase: Shal_1949.
2. D-Glucono-1,5-lactone 6-phosphate <=> 6-Phospho-D-gluconate. D-Glucono-1,5-lactone 6-phosphate + H2O <=> 6-Phospho-D-gluconate (R02035, EC 3.1.1.31). Catalysed by 6-phosphogluconolactonase: Shal_1950.
3. 6-Phospho-D-gluconate <=> D-Ribulose 5-phosphate. 6-Phospho-D-gluconate + NADP+ <=> D-Ribulose 5-phosphate + CO2 + NADPH + H+ (R01528, EC 1.1.1.44). Catalysed by 6-phosphogluconate dehydrogenase: Shal_2899. Alternatively: 6-Phospho-D-gluconate + NAD+ <=> D-Ribulose 5-phosphate + CO2 + NADH + H+ (R10221, EC 1.1.1.343). Catalysed by 6-phosphogluconate dehydrogenase: Shal_2899.
4. D-Ribulose 5-phosphate <=> D-Xylulose 5-phosphate (R01529, EC 5.1.3.1). Catalysed by ribulose-phosphate 3-epimerase: Shal_4076.
5. From the product of step 3: D-Ribulose 5-phosphate <=> D-Ribose 5-phosphate. D-Ribose 5-phosphate <=> D-Ribulose 5-phosphate (R01056, EC 5.3.1.6). Catalysed by ribose 5-phosphate isomerase A: Shal_0870.
6. D-Ribose 5-phosphate + D-Xylulose 5-phosphate <=> Sedoheptulose 7-phosphate + D-Glyceraldehyde 3-phosphate. Sedoheptulose 7-phosphate + D-Glyceraldehyde 3-phosphate <=> D-Ribose 5-phosphate + D-Xylulose 5-phosphate (R01641, EC 2.2.1.1). Catalysed by transketolase: Shal_0844.
7. Sedoheptulose 7-phosphate + D-Glyceraldehyde 3-phosphate <=> D-Erythrose 4-phosphate + D-Fructose 6-phosphate (R08575, EC 2.2.1.2). Catalysed by transaldolase: Shal_1122.
8. D-Erythrose 4-phosphate + D-Xylulose 5-phosphate <=> D-Fructose 6-phosphate + D-Glyceraldehyde 3-phosphate. D-Fructose 6-phosphate + D-Glyceraldehyde 3-phosphate <=> D-Erythrose 4-phosphate + D-Xylulose 5-phosphate (R01067, EC 2.2.1.1). Catalysed by transketolase: Shal_0844.
9. D-Fructose 6-phosphate <=> alpha-D-Glucose 6-phosphate. alpha-D-Glucose 6-phosphate <=> D-Fructose 6-phosphate (R13199, EC 5.3.1.9). Catalysed by glucose-6-phosphate isomerase: Shal_1121.
10. alpha-D-Glucose 6-phosphate <=> beta-D-Glucose 6-phosphate (R02739, EC 5.1.3.15, 5.3.1.9). Catalysed by glucose-6-phosphate 1-epimerase: Shal_2435; glucose-6-phosphate isomerase: Shal_1121.

Reaction sequence 2:
1. Oxaloacetate + Propanoyl-CoA <=> 2-Methylcitrate. 2-Methylcitrate + CoA <=> Propanoyl-CoA + Oxaloacetate + H2O (R00931, EC 2.3.3.5). Catalysed by 2-methylcitrate synthase: Shal_1962.
2. 2-Methylcitrate <=> 2-Methyl-trans-aconitate. 2-Methylcitrate <=> 2-Methyl-trans-aconitate + H2O (R11263, EC 4.2.1.117). Catalysed by 2-methylcitrate dehydratase (2-methyl-trans-aconitate forming): Shal_1963.
3. 2-Methyl-trans-aconitate <=> (Z)-But-2-ene-1,2,3-tricarboxylate (R11264, EC 5.3.3.-). Catalysed by 2-methylaconitate isomerase: Shal_1964.
4. (Z)-But-2-ene-1,2,3-tricarboxylate <=> (2S,3R)-3-Hydroxybutane-1,2,3-tricarboxylate. (2S,3R)-3-Hydroxybutane-1,2,3-tricarboxylate <=> (Z)-But-2-ene-1,2,3-tricarboxylate + H2O (R04425, EC 4.2.1.99). Catalysed by aconitate hydratase 2 / 2-methylisocitrate dehydratase: Shal_0482.
5. (2S,3R)-3-Hydroxybutane-1,2,3-tricarboxylate <=> Succinate. (2S,3R)-3-Hydroxybutane-1,2,3-tricarboxylate <=> Pyruvate + Succinate (R00409, EC 4.1.3.30). Catalysed by isocitrate/methylisocitrate lyase: Shal_2253; methylisocitrate lyase: Shal_1961.
6. Succinate <=> Fumarate. Quinone + Succinate <=> Hydroquinone + Fumarate (R02164, EC 1.3.5.1). Catalysed by succinate dehydrogenase flavoprotein subunit: Shal_3897; succinate dehydrogenase flavoprotein subunit: Shal_2491; succinate dehydrogenase iron-sulfur subunit: Shal_2490; succinate dehydrogenase cytochrome b subunit: Shal_2493; succinate dehydrogenase membrane anchor subunit: Shal_2492; succinate dehydrogenase iron-sulfur subunit: Shal_3896; succinate dehydrogenase subunit C: Shal_3898, Shal_3899.
7. Fumarate <=> (S)-Malate. (S)-Malate <=> Fumarate + H2O (R01082, EC 4.2.1.2). Catalysed by fumarate hydratase, class I: Shal_2256.
8. (S)-Malate <=> Oxaloacetate. (S)-Malate + NAD+ <=> Oxaloacetate + NADH + H+ (R00342, EC 1.1.1.37). Catalysed by malate dehydrogenase: Shal_0903.

Reaction sequence 3:
1. beta-D-Glucose 6-phosphate <=> D-Glucono-1,5-lactone 6-phosphate. Reaction R02736 (Shal_1949), as in step 1 of reaction sequence 1.
2. D-Glucono-1,5-lactone 6-phosphate <=> 6-Phospho-D-gluconate. Reaction R02035 (Shal_1950), as in step 2 of reaction sequence 1.
3. 6-Phospho-D-gluconate <=> 2-Dehydro-3-deoxy-6-phospho-D-gluconate. 6-Phospho-D-gluconate <=> 2-Dehydro-3-deoxy-6-phospho-D-gluconate + H2O (R02036, EC 4.2.1.12). Catalysed by phosphogluconate dehydratase: Shal_1951.
4. 2-Dehydro-3-deoxy-6-phospho-D-gluconate <=> D-Glyceraldehyde 3-phosphate + Pyruvate (R05605, EC 4.1.2.14). Catalysed by 2-dehydro-3-deoxyphosphogluconate aldolase / (4S)-4-hydroxy-2-oxoglutarate aldolase: Shal_1952.

Reaction sequence 4:
1. Sulfate <=> Adenylyl sulfate. ATP + Sulfate <=> Diphosphate + Adenylyl sulfate (R00529, EC 2.7.7.4). Catalysed by sulfate adenylyltransferase subunit 1: Shal_3532; sulfate adenylyltransferase subunit 2: Shal_3533.
2. Adenylyl sulfate <=> 3'-Phosphoadenylyl sulfate. ATP + Adenylyl sulfate <=> ADP + 3'-Phosphoadenylyl sulfate (R00509, EC 2.7.1.25). Catalysed by adenylylsulfate kinase: Shal_3530.
3. 3'-Phosphoadenylyl sulfate <=> Sulfite. Thioredoxin + 3'-Phosphoadenylyl sulfate <=> Thioredoxin disulfide + Sulfite + Adenosine 3',5'-bisphosphate (R02021, EC 1.8.4.8). Catalysed by phosphoadenosine phosphosulfate reductase: Shal_3541.
4. Sulfite <=> Hydrogen sulfide. Hydrogen sulfide + 3 NADP+ + 3 H2O <=> Sulfite + 3 NADPH + 3 H+ (R00858, EC 1.8.1.2). Catalysed by sulfite reductase (NADPH) flavoprotein alpha-component: Shal_3543; sulfite reductase (NADPH) hemoprotein beta-component: Shal_3542.

Reaction sequence 5:
1. Acetyl-CoA <=> Acetyl phosphate. Acetyl-CoA + Orthophosphate <=> CoA + Acetyl phosphate (R00230, EC 2.3.1.8). Catalysed by phosphate acetyltransferase: Shal_2596, Shal_2737.
2. Acetyl phosphate <=> Acetate. ATP + Acetate <=> ADP + Acetyl phosphate (R00315, EC 2.7.2.1). Catalysed by acetate kinase: Shal_2595, Shal_2738.

Reaction sequence 6 (genes listed for only part of it):
1. CO2 + D-Ribulose 1,5-bisphosphate <=> 3-Phospho-D-glycerate. Reaction R00024. No gene is listed for this step.
2. 3-Phospho-D-glycerate <=> 3-Phospho-D-glyceroyl phosphate. ATP + 3-Phospho-D-glycerate <=> ADP + 3-Phospho-D-glyceroyl phosphate (R01512, EC 2.7.2.3). Catalysed by phosphoglycerate kinase: Shal_0846.
3. 3-Phospho-D-glyceroyl phosphate <=> D-Glyceraldehyde 3-phosphate. D-Glyceraldehyde 3-phosphate + Orthophosphate + NAD+ <=> 3-Phospho-D-glyceroyl phosphate + NADH + H+ (R01061, EC 1.2.1.12). Catalysed by glyceraldehyde 3-phosphate dehydrogenase (phosphorylating): Shal_2076, Shal_2078.
4. D-Glyceraldehyde 3-phosphate <=> Glycerone phosphate (R01015, EC 5.3.1.1). Catalysed by triosephosphate isomerase (TIM): Shal_3151.
5. D-Glyceraldehyde 3-phosphate + Glycerone phosphate <=> D-Fructose 1,6-bisphosphate. D-Fructose 1,6-bisphosphate <=> Glycerone phosphate + D-Glyceraldehyde 3-phosphate (R01068, EC 4.1.2.13). Catalysed by fructose-bisphosphate aldolase, class II: Shal_0847.
6. D-Fructose 1,6-bisphosphate <=> D-Fructose 6-phosphate. D-Fructose 1,6-bisphosphate + H2O <=> D-Fructose 6-phosphate + Orthophosphate (R00762, EC 3.1.3.11). Catalysed by fructose-1,6-bisphosphatase I: Shal_0784.
7. D-Fructose 6-phosphate + D-Glyceraldehyde 3-phosphate <=> D-Erythrose 4-phosphate + D-Xylulose 5-phosphate. Reaction R01067 (Shal_0844), as in step 8 of reaction sequence 1.
8. D-Erythrose 4-phosphate + Glycerone phosphate <=> Sedoheptulose 1,7-bisphosphate. Sedoheptulose 1,7-bisphosphate <=> Glycerone phosphate + D-Erythrose 4-phosphate (R01829, EC 4.1.2.13). Catalysed by fructose-bisphosphate aldolase, class II: Shal_0847.
9. From the product of step 7: D-Erythrose 4-phosphate + D-Fructose 6-phosphate <=> Sedoheptulose 7-phosphate + D-Glyceraldehyde 3-phosphate. Reaction R08575 (Shal_1122), as in step 7 of reaction sequence 1.
10. From the product of step 8: Sedoheptulose 1,7-bisphosphate <=> Sedoheptulose 7-phosphate. Reaction R01845. No gene is listed for this step.
11. Sedoheptulose 7-phosphate + D-Glyceraldehyde 3-phosphate <=> D-Ribose 5-phosphate + D-Xylulose 5-phosphate. Reaction R01641 (Shal_0844), as in step 6 of reaction sequence 1.
12. D-Ribose 5-phosphate <=> D-Ribulose 5-phosphate. Reaction R01056 (Shal_0870), as in step 5 of reaction sequence 1.
13. From the product of step 11: D-Xylulose 5-phosphate <=> D-Ribulose 5-phosphate. Reaction R01529 (Shal_4076), as in step 4 of reaction sequence 1.
14. D-Ribulose 5-phosphate <=> D-Ribulose 1,5-bisphosphate. ATP + D-Ribulose 5-phosphate <=> ADP + D-Ribulose 1,5-bisphosphate (R01523, EC 2.7.1.19). Catalysed by phosphoribulokinase: Shal_3601.

Reaction sequence 7 (genes listed for only part of it):
1. Acetyl-CoA <=> Pyruvate. 2 Reduced ferredoxin + Acetyl-CoA + CO2 + 2 H+ <=> 2 Oxidized ferredoxin + Pyruvate + CoA (R01196, EC 1.2.7.1). Catalysed by pyruvate-ferredoxin/flavodoxin oxidoreductase: Shal_0641. Alternatively: Pyruvate + CoA + Oxidized flavodoxin <=> Acetyl-CoA + CO2 + Reduced flavodoxin (R10866, EC 1.2.8.1). Catalysed by pyruvate-ferredoxin/flavodoxin oxidoreductase: Shal_0641.
2. Pyruvate <=> Phosphoenolpyruvate. ATP + Pyruvate + H2O <=> AMP + Phosphoenolpyruvate + Orthophosphate (R00199, EC 2.7.9.2). Catalysed by pyruvate, water dikinase: Shal_1705.
3. Phosphoenolpyruvate <=> Oxaloacetate. Orthophosphate + Oxaloacetate <=> H2O + Phosphoenolpyruvate + CO2 (R00345, EC 4.1.1.31). Catalysed by phosphoenolpyruvate carboxylase: Shal_4095.
4. Oxaloacetate <=> (S)-Malate. Reaction R00342 (Shal_0903), as in step 8 of reaction sequence 2.
5. (S)-Malate <=> Fumarate. Reaction R01082 (Shal_2256), as in step 7 of reaction sequence 2.
6. Fumarate <=> Succinate. Reaction R02164 (Shal_3897, Shal_2491, Shal_2490, Shal_2493, Shal_2492, Shal_3896, Shal_3898, Shal_3899), as in step 6 of reaction sequence 2.
7. Succinate <=> Succinyl-CoA. ATP + Succinate + CoA <=> ADP + Orthophosphate + Succinyl-CoA (R00405, EC 6.2.1.5). Catalysed by succinyl-CoA synthetase alpha subunit: Shal_2486; succinyl-CoA synthetase beta subunit: Shal_2487.
8. Succinyl-CoA <=> 2-Oxoglutarate. Reaction R01197. No gene is listed for this step.
9. 2-Oxoglutarate <=> Isocitrate. Isocitrate + NADP+ <=> 2-Oxoglutarate + CO2 + NADPH + H+ (R00267, EC 1.1.1.42). Catalysed by isocitrate dehydrogenase: Shal_1718.
10. Isocitrate <=> cis-Aconitate. Isocitrate <=> cis-Aconitate + H2O (R01900, EC 4.2.1.3). Catalysed by aconitate hydratase 2 / 2-methylisocitrate dehydratase: Shal_0482.
11. cis-Aconitate <=> Citrate. Citrate <=> cis-Aconitate + H2O (R01325, EC 4.2.1.3). Catalysed by aconitate hydratase 2 / 2-methylisocitrate dehydratase: Shal_0482.
12. Citrate <=> (3S)-Citryl-CoA. Reaction R01322. No gene is listed for this step.
13. (3S)-Citryl-CoA <=> Oxaloacetate + Acetyl-CoA. Reaction R00354. No gene is listed for this step.

Reaction sequence 8 (genes listed for only part of it):
1. Glycine <=> L-Serine. 5,10-Methylenetetrahydrofolate + Glycine + H2O <=> Tetrahydrofolate + L-Serine (R00945, EC 2.1.2.1). Catalysed by glycine hydroxymethyltransferase: Shal_1203.
2. L-Serine <=> Hydroxypyruvate. L-Serine + Glyoxylate <=> Hydroxypyruvate + Glycine (R00588, EC 2.6.1.45). Catalysed by alanine-glyoxylate transaminase / serine-glyoxylate transaminase / serine-pyruvate transaminase: Shal_3939.
3. Hydroxypyruvate <=> D-Glycerate. D-Glycerate + NAD+ <=> Hydroxypyruvate + NADH + H+ (R01388, EC 1.1.1.29). Catalysed by glycerate dehydrogenase: Shal_0923.
4. D-Glycerate <=> 2-Phospho-D-glycerate. D-Glycerate + ATP <=> 2-Phospho-D-glycerate + ADP (R08572, EC 2.7.1.165). Catalysed by glycerate 2-kinase: Shal_2800.
5. 2-Phospho-D-glycerate <=> Phosphoenolpyruvate. 2-Phospho-D-glycerate <=> Phosphoenolpyruvate + H2O (R00658, EC 4.2.1.11). Catalysed by enolase 1/2/3: Shal_1222.
6. Phosphoenolpyruvate <=> Oxaloacetate. Reaction R00345 (Shal_4095), as in step 3 of reaction sequence 7.
7. Oxaloacetate <=> (S)-Malate. Reaction R00342 (Shal_0903), as in step 8 of reaction sequence 2.
8. (S)-Malate <=> L-Malyl-CoA. Reaction R01256. No gene is listed for this step.
9. L-Malyl-CoA <=> Glyoxylate. Reaction R00473. No gene is listed for this step.
10. Glyoxylate <=> Glycine. Reaction R00588 (Shal_3939), as in step 2 of reaction sequence 8.

Reaction sequence 9:
1. Nitrate => Nitrite. Nitrite + Acceptor + H2O <=> Nitrate + Reduced acceptor (R00798, EC 1.7.99.-). Catalysed by nitrate reductase / nitrite oxidoreductase, alpha subunit: Shal_0177, Shal_3440; nitrate reductase / nitrite oxidoreductase, beta subunit: Shal_0178, Shal_3441; nitrate reductase gamma subunit: Shal_0180, Shal_3443; nitrate reductase (cytochrome): Shal_0715; nitrate reductase (cytochrome), electron transfer subunit: Shal_0712. Alternatively: Nitrate + Hydroquinone <=> Nitrite + Quinone + H2O (R09497, EC 1.7.5.1). Catalysed by nitrate reductase / nitrite oxidoreductase, alpha subunit: Shal_0177, Shal_3440; nitrate reductase / nitrite oxidoreductase, beta subunit: Shal_0178, Shal_3441; nitrate reductase gamma subunit: Shal_0180, Shal_3443. Alternatively: 2 Ferrocytochrome + Nitrate <=> 2 Ferricytochrome + Nitrite + H2O (R03071, EC 1.9.6.1). Catalysed by nitrate reductase (cytochrome): Shal_0715.
2. Nitrite <=> Ammonia. Ammonia + 2 H2O + 6 Ferricytochrome c <=> Nitrite + 6 Ferrocytochrome c + 6 H+ (R05712, EC 1.7.2.2). Catalysed by nitrite reductase (cytochrome c-552): Shal_0886, Nitrite reductase (cytochrome (Shal_1262), Nitrite reductase (cytochrome (Shal_2918), Nitrite reductase (cytochrome (Shal_2920).

Further reactions:
* Acetyl-CoA <=> Malonyl-CoA. ATP + Acetyl-CoA + HCO3- <=> ADP + Orthophosphate + Malonyl-CoA (R00742, EC 6.4.1.2). Catalysed by acetyl-CoA carboxylase biotin carboxyl carrier protein: Shal_0595.
* 3-Hydroxypropionyl-CoA <=> Propenoyl-CoA. 3-Hydroxypropionyl-CoA <=> Propenoyl-CoA + H2O (R03045, EC 4.2.1.17). Catalysed by enoyl-CoA hydratase: Shal_2108; 3-hydroxyacyl-CoA dehydrogenase / enoyl-CoA hydratase / 3-hydroxybutyryl-CoA epimerase: Shal_2670; 3-hydroxyacyl-CoA dehydrogenase / enoyl-CoA hydratase / 3-hydroxybutyryl-CoA epimerase / enoyl-CoA isomerase: Shal_0016.
* Propenoyl-CoA <=> Propanoyl-CoA. Propanoyl-CoA + NADP+ <=> Propenoyl-CoA + NADPH + H+ (R00919, EC 1.3.1.-). Catalysed by acrylyl-CoA reductase (NADPH): Shal_0329.
* Crotonoyl-CoA <=> (S)-3-Hydroxybutanoyl-CoA. (S)-3-Hydroxybutanoyl-CoA <=> Crotonoyl-CoA + H2O (R03026, EC 4.2.1.17). Catalysed by enoyl-CoA hydratase: Shal_2108; 3-hydroxyacyl-CoA dehydrogenase / enoyl-CoA hydratase / 3-hydroxybutyryl-CoA epimerase: Shal_2670; 3-hydroxyacyl-CoA dehydrogenase / enoyl-CoA hydratase / 3-hydroxybutyryl-CoA epimerase / enoyl-CoA isomerase: Shal_0016.
* (S)-3-Hydroxybutanoyl-CoA <=> Acetoacetyl-CoA. (S)-3-Hydroxybutanoyl-CoA + NAD+ <=> Acetoacetyl-CoA + NADH + H+ (R01975, EC 1.1.1.35). Catalysed by 3-hydroxyacyl-CoA dehydrogenase / enoyl-CoA hydratase / 3-hydroxybutyryl-CoA epimerase: Shal_2670; 3-hydroxyacyl-CoA dehydrogenase / enoyl-CoA hydratase / 3-hydroxybutyryl-CoA epimerase / enoyl-CoA isomerase: Shal_0016.
* Acetoacetyl-CoA <=> Acetyl-CoA. 2 Acetyl-CoA <=> CoA + Acetoacetyl-CoA (R00238, EC 2.3.1.16, 2.3.1.9). Catalysed by acetyl-CoA C-acetyltransferase: Shal_2122, Shal_2132, Shal_2141, Shal_2748, Shal_2878; acetyl-CoA acyltransferase: Shal_0015, Shal_2671.
* 2-Hydroxy-2,4-pentadienoate <=> 4-Hydroxy-2-oxopentanoate. 2-Hydroxy-2,4-pentadienoate + H2O <=> 4-Hydroxy-2-oxopentanoate (R02601, EC 4.2.1.80). Catalysed by 2-oxopent-4-enoate/cis-2-oxohex-4-enoate hydratase: Shal_2090.
* 4-Hydroxy-2-oxopentanoate <=> Pyruvate + Acetaldehyde. Acetaldehyde + Pyruvate <=> 4-Hydroxy-2-oxopentanoate (R00750, EC 4.1.3.39). Catalysed by 4-hydroxy-2-oxovalerate/4-hydroxy-2-oxohexanoate aldolase: Shal_2088.
* Acetaldehyde <=> Acetyl-CoA. Acetaldehyde + CoA + NAD+ <=> Acetyl-CoA + NADH + H+ (R00228, EC 1.2.1.10). Catalysed by acetaldehyde dehydrogenase / alcohol dehydrogenase: Shal_2250; acetaldehyde/propanal dehydrogenase: Shal_2089.
* 2-Hydroxy-cis-hex-2,4-dienoate <=> 4-Hydroxy-2-oxohexanoic acid. 2-Hydroxy-cis-hex-2,4-dienoate + H2O <=> 4-Hydroxy-2-oxohexanoic acid (R05864, EC 4.2.1.132). Catalysed by 2-oxopent-4-enoate/cis-2-oxohex-4-enoate hydratase: Shal_2090.
* 4-Hydroxy-2-oxohexanoic acid <=> Pyruvate + Propanal. Propanal + Pyruvate <=> 4-Hydroxy-2-oxohexanoic acid (R05298, EC 4.1.3.43). Catalysed by 4-hydroxy-2-oxovalerate/4-hydroxy-2-oxohexanoate aldolase: Shal_2088.
* Propanal <=> Propanoyl-CoA. Propanal + NAD+ + CoA <=> Propanoyl-CoA + NADH + H+ (R09097, EC 1.2.1.87). Catalysed by acetaldehyde/propanal dehydrogenase: Shal_2089.
* (R)-3-Hydroxybutanoyl-CoA <=> Crotonoyl-CoA. (R)-3-Hydroxybutanoyl-CoA <=> Crotonoyl-CoA + H2O (R03027, EC 4.2.1.55). Catalysed by 3-hydroxybutyryl-CoA dehydratase: Shal_2740.
* Oxaloacetate + Acetyl-CoA <=> Citrate. Citrate + CoA <=> Acetyl-CoA + H2O + Oxaloacetate (R00351, EC 2.3.3.1, 2.3.3.5). Catalysed by citrate synthase: Shal_2494; 2-methylcitrate synthase: Shal_1962.
* Isocitrate <=> Oxalosuccinate. Isocitrate + NADP+ <=> Oxalosuccinate + NADPH + H+ (R01899, EC 1.1.1.42). Catalysed by isocitrate dehydrogenase: Shal_1718.
* Oxalosuccinate <=> 2-Oxoglutarate. Oxalosuccinate <=> 2-Oxoglutarate + CO2 (R00268, EC 1.1.1.42). Catalysed by isocitrate dehydrogenase: Shal_1718.
* 2-Oxoglutarate <=> L-Glutamate. L-Glutamate + NADP+ + H2O <=> 2-Oxoglutarate + Ammonia + NADPH + H+ (R00248, EC 1.4.1.13, 1.4.1.4). Catalysed by glutamate dehydrogenase (NADP+): Shal_0590; glutamate synthase (NADPH) large chain: Shal_1061; glutamate synthase (NADPH) small chain: Shal_0640, Shal_1060.
* 5-Aminopentanoate <=> 5-Oxopentanoate. 5-Aminopentanoate + 2-Oxoglutarate <=> 5-Oxopentanoate + L-Glutamate (R02274, EC 2.6.1.48). Catalysed by 4-aminobutyrate aminotransferase / (S)-3-amino-2-methylpropionate transaminase / 5-aminovalerate transaminase: Shal_1002.
* 5-Oxopentanoate <=> Glutarate. 5-Oxopentanoate + NAD+ + H2O <=> Glutarate + NADH + H+ (R02401, EC 1.2.1.20). Catalysed by succinate-semialdehyde dehydrogenase / glutarate-semialdehyde dehydrogenase: Shal_1001.
* L-Lysine <=> D-Lysine (R00460, EC 5.1.1.10). Catalysed by amino-acid racemase: Shal_0991; amino-acid racemase: Shal_2833.
* 2-(1,2-Epoxy-1,2-dihydrophenyl)acetyl-CoA <=> 2-Oxepin-2(3H)-ylideneacetyl-CoA (R09837, EC 5.3.3.18). Catalysed by 2-(1,2-epoxy-1,2-dihydrophenyl)acetyl-CoA isomerase: Shal_2142.
* 3-Oxo-5,6-dehydrosuberyl-CoA <=> 5-Carboxy-2-pentenoyl-CoA. 3-Oxo-5,6-dehydrosuberyl-CoA + CoA <=> 5-Carboxy-2-pentenoyl-CoA + Acetyl-CoA (R09839, EC 2.3.1.223). Catalysed by 2-(1,2-epoxy-1,2-dihydrophenyl)acetyl-CoA isomerase: Shal_2142.
* 5-Carboxy-2-pentenoyl-CoA <=> (3S)-3-Hydroxyadipyl-CoA. 5-Carboxy-2-pentenoyl-CoA + H2O <=> (3S)-3-Hydroxyadipyl-CoA (R06942, EC 4.2.1.17). Catalysed by enoyl-CoA hydratase: Shal_2108; 3-hydroxyacyl-CoA dehydrogenase / enoyl-CoA hydratase / 3-hydroxybutyryl-CoA epimerase: Shal_2670; 3-hydroxyacyl-CoA dehydrogenase / enoyl-CoA hydratase / 3-hydroxybutyryl-CoA epimerase / enoyl-CoA isomerase: Shal_0016.
* (3S)-3-Hydroxyadipyl-CoA <=> 3-Oxoadipyl-CoA. (3S)-3-Hydroxyadipyl-CoA + NAD+ <=> 3-Oxoadipyl-CoA + NADH + H+ (R06941, EC 1.1.1.35). Catalysed by 3-hydroxyacyl-CoA dehydrogenase / enoyl-CoA hydratase / 3-hydroxybutyryl-CoA epimerase: Shal_2670; 3-hydroxyacyl-CoA dehydrogenase / enoyl-CoA hydratase / 3-hydroxybutyryl-CoA epimerase / enoyl-CoA isomerase: Shal_0016.
* 3-Oxoadipyl-CoA <=> Succinyl-CoA. Succinyl-CoA + Acetyl-CoA <=> CoA + 3-Oxoadipyl-CoA (R00829, EC 2.3.1.16, 2.3.1.174). Catalysed by acetyl-CoA acyltransferase: Shal_0015, Shal_2671; 3-oxoadipyl-CoA thiolase: Shal_2958.
* Acetate <=> Acetyl-CoA. ATP + Acetate + CoA <=> AMP + Diphosphate + Acetyl-CoA (R00235, EC 6.2.1.1). Catalysed by acetyl-CoA synthetase: Shal_1697.
* Formate + Tetrahydrofolate <=> 10-Formyltetrahydrofolate. Tetrahydrofolate + Formate + ATP <=> ADP + Orthophosphate + 10-Formyltetrahydrofolate (R00943, EC 6.3.4.3). Catalysed by formate--tetrahydrofolate ligase: Shal_3806.
* 10-Formyltetrahydrofolate <=> 5,10-Methenyltetrahydrofolate. 5,10-Methenyltetrahydrofolate + H2O <=> 10-Formyltetrahydrofolate + H+ (R01655, EC 3.5.4.9). Catalysed by methylenetetrahydrofolate dehydrogenase (NADP+) / methenyltetrahydrofolate cyclohydrolase: Shal_2770.
* 5,10-Methenyltetrahydrofolate <=> 5,10-Methylenetetrahydrofolate. 5,10-Methylenetetrahydrofolate + NADP+ <=> 5,10-Methenyltetrahydrofolate + NADPH (R01220, EC 1.5.1.5). Catalysed by methylenetetrahydrofolate dehydrogenase (NADP+) / methenyltetrahydrofolate cyclohydrolase: Shal_2770.
* 5,10-Methylenetetrahydrofolate <=> 5-Methyltetrahydrofolate. 5-Methyltetrahydrofolate + NAD+ <=> 5,10-Methylenetetrahydrofolate + NADH + H+ (R07168, EC 1.5.1.54). Catalysed by methylenetetrahydrofolate reductase (NADH): Shal_0624.
* Maleic acid <=> Fumarate (R01087, EC 5.2.1.1). Catalysed by maleate isomerase: Shal_0169.
* (2R)-3-Sulfolactate <=> 3-Sulfopyruvate. (2R)-3-Sulfolactate + NAD+ <=> 3-Sulfopyruvate + NADH + H+ (R07136, EC 1.1.1.37). Catalysed by malate dehydrogenase: Shal_0903.
* L-Aspartate <=> 4-Phospho-L-aspartate. ATP + L-Aspartate <=> ADP + 4-Phospho-L-aspartate (R00480, EC 2.7.2.4). Catalysed by aspartate kinase: Shal_0788; bifunctional aspartokinase / homoserine dehydrogenase 1: Shal_1114; bifunctional aspartokinase / homoserine dehydrogenase 2: Shal_0623.
* 4-Phospho-L-aspartate <=> L-Aspartate 4-semialdehyde. L-Aspartate 4-semialdehyde + Orthophosphate + NADP+ <=> 4-Phospho-L-aspartate + NADPH + H+ (R02291, EC 1.2.1.11). Catalysed by aspartate-semialdehyde dehydrogenase: Shal_2643.
* 5-Carboxymethyl-2-hydroxymuconate <=> 5-Carboxy-2-oxohept-3-enedioate (R04379, EC 5.3.3.10). Catalysed by 5-carboxymethyl-2-hydroxymuconate isomerase: Shal_1672.
* D-Altronate <=> 2-Dehydro-3-deoxy-D-gluconate. D-Altronate <=> 2-Dehydro-3-deoxy-D-gluconate + H2O (R01540, EC 4.2.1.7). Catalysed by altronate dehydratase small subunit: Shal_0411; altronate dehydratase large subunit: Shal_0412.
* S,S-Dimethyl-beta-propiothetin <=> Dimethyl sulfide + Acrylic acid (R02574, EC 4.4.1.3). Catalysed by dimethylpropiothetin dethiomethylase: Shal_0333.
* 3-Oxopropanoate <=> Acetyl-CoA. 3-Oxopropanoate + CoA + NAD+ <=> Acetyl-CoA + CO2 + NADH + H+ (R00705, EC 1.2.1.18, 1.2.1.27). Catalysed by malonate-semialdehyde dehydrogenase (acetylating) / methylmalonate-semialdehyde dehydrogenase: Shal_0985, Shal_2877.
* 3-Oxopropanoate <=> Acetyl-CoA. 3-Oxopropanoate + CoA + NADP+ <=> Acetyl-CoA + CO2 + NADPH + H+ (R00706, EC 1.2.1.18). Catalysed by malonate-semialdehyde dehydrogenase (acetylating) / methylmalonate-semialdehyde dehydrogenase: Shal_0985, Shal_2877.
* Oxaloacetate <=> Phosphoenolpyruvate. ATP + Oxaloacetate <=> ADP + Phosphoenolpyruvate + CO2 (R00341, EC 4.1.1.49). Catalysed by phosphoenolpyruvate carboxykinase (ATP): Shal_4178.
* (S)-Malate <=> Pyruvate + CO2. (S)-Malate + NADP+ <=> Pyruvate + CO2 + NADPH + H+ (R00216, EC 1.1.1.40). Catalysed by malate dehydrogenase (oxaloacetate-decarboxylating)(NADP+): Shal_3859.
* 3-(Methylthio)propanoyl-CoA <=> 3-(Methylthio)acryloyl-CoA. 3-(Methylthio)propanoyl-CoA + Acceptor <=> 3-(Methylthio)acryloyl-CoA + Reduced acceptor (R11130, EC 1.3.99.41). Catalysed by 3-(methylsulfanyl)propanoyl-CoA dehydrogenase: Shal_2054, Shal_2434.
* Hydroxylamine <=> Nitrite. Hydroxylamine + H2O + 4 Ferricytochrome c <=> Nitrite + 4 Ferrocytochrome c + 5 H+ (R10164, EC 1.7.2.6). Catalysed by hydroxylamine dehydrogenase: Shal_1091.
* Nitric oxide <=> Nitrous oxide. 2 Nitric oxide + 2 Ferrocytochrome c + 2 H+ <=> Nitrous oxide + 2 Ferricytochrome c + H2O (R00294, EC 1.7.2.5). Catalysed by nitric oxide reductase subunit B: Shal_3554.
* Acetaldehyde <=> Acetate. Acetaldehyde + NADP+ + H2O <=> Acetate + NADPH + H+ (R00711, EC 1.2.1.-). Catalysed by aldehyde dehydrogenase: Shal_0328.
* Glycolate <=> Glyoxylate. Glycolate + NAD+ <=> Glyoxylate + NADH + H+ (R00717, EC 1.1.1.29). Catalysed by glycerate dehydrogenase: Shal_0923.
* Succinate <=> Fumarate. Succinate + 2 Ferricytochrome c <=> Fumarate + 2 Ferrocytochrome c (R13137, EC 1.3.2.4). Catalysed by fumarate reductase (cytochrome): Shal_0776.
* Fumarate + Acetoacetate <=> 4-Fumarylacetoacetate. Acetoacetate + Fumarate <=> 4-Fumarylacetoacetate + H2O (R01364, EC 3.7.1.2). Catalysed by fumarylacetoacetate (FAA) hydrolase: Shal_1534.
* (S)-Malate <=> Glyoxylate. (S)-Malate + CoA <=> Acetyl-CoA + H2O + Glyoxylate (R00472, EC 2.3.3.9). Catalysed by malate synthase: Shal_1352, Shal_2251.
* Pyruvate <=> Phosphoenolpyruvate. ATP + Pyruvate <=> ADP + Phosphoenolpyruvate (R00200, EC 2.7.1.40). Catalysed by pyruvate kinase: Shal_1947.
* Pyruvate <=> Acetyl-CoA. Pyruvate + CoA + NAD+ <=> Acetyl-CoA + CO2 + NADH + H+ (R00209, EC 1.2.1.104). Catalysed by pyruvate dehydrogenase E1 component: Shal_0476; dihydrolipoyl dehydrogenase: Shal_0478; pyruvate dehydrogenase E2 component (dihydrolipoyllysine-residue acetyltransferase): Shal_0477.
* Pyruvate <=> Acetyl-CoA. Acetyl-CoA + Formate <=> CoA + Pyruvate (R00212, EC 2.3.1.54). Catalysed by formate C-acetyltransferase: Shal_2592.
* Succinate semialdehyde <=> Succinate. Succinate semialdehyde + NAD+ + H2O <=> Succinate + NADH + H+ (R00713, EC 1.2.1.16). Catalysed by succinate-semialdehyde dehydrogenase / glutarate-semialdehyde dehydrogenase: Shal_1001.
* Succinate semialdehyde <=> Succinate. Succinate semialdehyde + NADP+ + H2O <=> Succinate + NADPH + H+ (R00714, EC 1.2.1.16, 1.2.1.79). Catalysed by succinate-semialdehyde dehydrogenase / glutarate-semialdehyde dehydrogenase: Shal_1001.
* L-Glutamate <=> L-Glutamine. 2 L-Glutamate + NADP+ <=> L-Glutamine + 2-Oxoglutarate + NADPH + H+ (R00114, EC 1.4.1.13). Catalysed by glutamate synthase (NADPH) large chain: Shal_1061; glutamate synthase (NADPH) small chain: Shal_0640, Shal_1060.
* L-Glutamate <=> 2-Oxoglutarate. L-Glutamate + NAD+ + H2O <=> 2-Oxoglutarate + Ammonia + NADH + H+ (R00243, EC 1.4.1.2). Catalysed by glutamate dehydrogenase: Shal_2357.
* 2-Oxoglutarate <=> Succinyl-CoA. 2-Oxoglutarate + CoA + NAD+ <=> Succinyl-CoA + CO2 + NADH + H+ (R08549, EC 1.2.1.105). Catalysed by 2-oxoglutarate dehydrogenase E1 component: Shal_2489; dihydrolipoyl dehydrogenase: Shal_0478; 2-oxoglutarate dehydrogenase E2 component (dihydrolipoamide succinyltransferase): Shal_2488.
* L-Glutamate <=> 4-Aminobutanoate. L-Glutamate <=> 4-Aminobutanoate + CO2 (R00261, EC 4.1.1.15). Catalysed by glutamate decarboxylase: Shal_3043.
* 4-Aminobutanoate <=> Succinate semialdehyde. 4-Aminobutanoate + 2-Oxoglutarate <=> Succinate semialdehyde + L-Glutamate (R01648, EC 2.6.1.19). Catalysed by 4-aminobutyrate aminotransferase / (S)-3-amino-2-methylpropionate transaminase / 5-aminovalerate transaminase: Shal_1002.
* L-Glutamate <=> L-Glutamyl-tRNA(Glu). tRNA(Glu) + L-Glutamate + ATP <=> L-Glutamyl-tRNA(Glu) + Diphosphate + AMP (R05578, EC 6.1.1.17). Catalysed by glutamyl-tRNA synthetase: Shal_1539.
* L-Glutamyl-tRNA(Glu) <=> (S)-4-Amino-5-oxopentanoate. L-Glutamyl-tRNA(Glu) + NADPH + H+ <=> (S)-4-Amino-5-oxopentanoate + tRNA(Glu) + NADP+ (R04109, EC 1.2.1.70). Catalysed by glutamyl-tRNA reductase: Shal_3212.
* (S)-4-Amino-5-oxopentanoate <=> 5-Aminolevulinate. 5-Aminolevulinate <=> (S)-4-Amino-5-oxopentanoate (R02272, EC 5.4.3.8). Catalysed by glutamate-1-semialdehyde 2,1-aminomutase: Shal_1021, Shal_2957.
* 5-Aminolevulinate <=> Porphobilinogen. 2 5-Aminolevulinate <=> Porphobilinogen + 2 H2O (R00036, EC 4.2.1.24). Catalysed by porphobilinogen synthase: Shal_3888.
* Porphobilinogen <=> Hydroxymethylbilane. 4 Porphobilinogen + H2O <=> Hydroxymethylbilane + 4 Ammonia (R00084, EC 2.5.1.61). Catalysed by hydroxymethylbilane synthase: Shal_3917.
* Hydroxymethylbilane <=> Uroporphyrinogen III. Hydroxymethylbilane <=> Uroporphyrinogen III + H2O (R03165, EC 4.2.1.75). Catalysed by uroporphyrinogen-III synthase: Shal_3918.
* Uroporphyrinogen III <=> Precorrin 2. 2 S-Adenosyl-L-methionine + Uroporphyrinogen III <=> 2 S-Adenosyl-L-homocysteine + Precorrin 2 (R03194, EC 2.1.1.107). Catalysed by uroporphyrin-III C-methyltransferase: Shal_3534; uroporphyrin-III C-methyltransferase: Shal_3919.
* Isocitrate <=> Glyoxylate. Isocitrate <=> Succinate + Glyoxylate (R00479, EC 4.1.3.1). Catalysed by isocitrate/methylisocitrate lyase: Shal_2253.
* Isocitrate <=> 2-Oxoglutarate. Isocitrate + NAD+ <=> 2-Oxoglutarate + CO2 + NADH + H+ (R00709, EC 1.1.1.41). Catalysed by isocitrate dehydrogenase (NAD+): Shal_3069.

The pathway described above: Microbial metabolism in diverse environments - Shewanella halifaxensis
KEGG pathway shl01120
Class: Pathway map
